Valine, leucine and isoleucine degradation in Fannyhessea vaginae
Subsystem of 82135.84 (emmamglass/bacterialvaginosis_interactions), a genome-scale metabolic model of Fannyhessea vaginae. It holds 5 reactions and 3 genes.
The model file names no subsystems; reactions are grouped by the subsystem or pathway that their identifiers have in BiGG, VMH, KEGG or MetaCyc, so a group may be only a fragment of its pathway.
The model names genes by KEGG entries, such as ols:Olsu_1384. These are probably homologs, not this organism's own genes.

reaction | equation | compartment | EC | gene rule | PMID
Valine Transaminase | L-Valine + 2-Oxoglutarate <=> 3-Methyl-2-oxobutanoate + L-Glutamate | cytosol | 2.6.1.42, 2.6.1.6 | ols:Olsu_1384 | -
Isoleucine Transaminase | L-Isoleucine + 2-Oxoglutarate <=> 3MOP + L-Glutamate | cytosol | 2.6.1.42 | ols:Olsu_1384 | -
BRANCHED-CHAINAMINOTRANSFERLEU-RXN | L-Leucine + 2-Oxoglutarate <=> 4MOP + L-Glutamate | cytosol | 2.6.1.42, 2.6.1.6, 2.6.1.67 | ols:Olsu_1384 | -
3-Hydroxy-2-methylpropanoate:NAD+ oxidoreductase | (2R)-3-hydroxy-2-methylpropanoate + NAD <=> (2S)-2-methyl-3-oxopropanoate + NADH + H+ | cytosol | 1.1.1.31, 1.1.1.35 | ols:Olsu_1431 | -
(S)-Methylmalonate semialdehyde:NAD+ oxidoreductase | 3-Oxo-2-methylpropanoate + H2O + NAD <=> Methylmalonate + NADH + 2 H+ | cytosol | 1.2.1.3 | cbac:JI75_06690 | -